Vitamin E metabolism in an organism or community that the file does not name
Subsystem of cleanWorkspace (franciscozorrilla/Chalmers-iGEM2018), a genome-scale metabolic model of an organism or community that the file does not name. It holds 29 reactions.

1. HMR_6426, EC 1.14.13.30
   alpha-tocotrienol + H+ + NADPH + oxygen -> 13-hydroxy-alpha-tocotrienol + water + NADP+  (system)

2. HMR_6428, EC 1.14.13.30
   13-hydroxy-alpha-tocotrienol + NADPH + oxygen -> 13-carboxy-alpha-tocotrienol + H+ + water + NADP+  (system)

3. HMR_6432, EC 1.1.1.35, 1.3.3.6, 2.3.1.154, 2.3.1.16, 3.1.2.2, 4.2.1.17, 5.1.99.4, 6.2.1.-
   13-carboxy-alpha-tocotrienol + ATP + CoA + 3 H+ + water + NAD+ + oxygen -> 11-carboxy-alpha-tocotrienol + AMP + H2O2 + NADH + PPi + propanoyl-CoA  (system)

4. HMR_6433, EC 1.1.1.35, 1.3.1.34, 1.3.3.6, 2.3.1.16, 3.1.2.2, 3.1.2.27, 4.2.1.17, 5.1.99.4, 5.3.3.8, 6.2.1.-
   11-carboxy-alpha-tocotrienol + ATP + CoA + H+ + water + NAD+ + oxygen -> 9-carboxy-alpha-tocotrienol + acetyl-CoA + AMP + H2O2 + NADH + PPi  (system)

5. HMR_6434
   9-carboxy-alpha-tocotrienol + ATP + CoA + 3 H+ + water + NAD+ + oxygen -> 7-carboxy-alpha-tocotrienol + AMP + H2O2 + NADH + PPi + propanoyl-CoA  (system)

6. HMR_6435, EC 1.1.1.35, 1.3.1.34, 1.3.3.6, 2.3.1.16, 3.1.2.2, 3.1.2.27, 4.2.1.17, 5.1.99.4, 5.3.3.8, 6.2.1.-
   7-carboxy-alpha-tocotrienol + ATP + CoA + 3 H+ + water + NAD+ + oxygen -> 5-carboxy-alpha-chromanol + acetyl-CoA + AMP + H2O2 + NADH + PPi  (system)

7. HMR_6436, EC 1.1.1.35, 1.3.3.6, 2.3.1.154, 2.3.1.16, 3.1.2.2, 4.2.1.17, 5.1.99.4, 6.2.1.-
   5-carboxy-alpha-chromanol + ATP + CoA + H+ + water + NAD+ + oxygen -> 3-carboxy-alpha-chromanol + AMP + H2O2 + NADH + PPi + propanoyl-CoA  (system)

8. HMR_6495, EC 2.4.1.17
   3-carboxy-alpha-chromanol + UDP-glucuronate -> alpha-CEHC-glucuronide + UDP  (system)

9. HMR_6496, EC 3.2.1.31
   alpha-CEHC-glucuronide + water -> 3-carboxy-alpha-chromanol + glucuronate  (system)

10. HMR_6441, EC 1.14.13.30
   gamma-tocotrienol + H+ + NADPH + oxygen -> 13-hydroxy-gamma-tocotrienol + water + NADP+  (system)

11. HMR_6443, EC 1.14.13.30
   13-hydroxy-gamma-tocotrienol + NADPH + oxygen -> 13-carboxy-gamma-tocotrienol + H+ + water + NADP+  (system)

12. HMR_6447
   13-carboxy-gamma-tocotrienol + ATP + CoA + 3 H+ + water + NAD+ + oxygen -> 11-carboxy-gamma-tocotrienol + AMP + H2O2 + NADH + PPi + propanoyl-CoA  (system)

13. HMR_6448, EC 1.1.1.35, 1.3.1.34, 1.3.3.6, 2.3.1.16, 3.1.2.2, 3.1.2.27, 4.2.1.17, 5.1.99.4, 5.3.3.8, 6.2.1.-
   11-carboxy-gamma-tocotrienol + ATP + CoA + H+ + water + NAD+ + oxygen -> 9-carboxy-gamma-tocotrienol + acetyl-CoA + AMP + H2O2 + NADH + PPi  (system)

14. HMR_6450, EC 1.1.1.35, 1.3.3.6, 2.3.1.154, 2.3.1.16, 3.1.2.2, 4.2.1.17, 5.1.99.4, 6.2.1.-
   9-carboxy-gamma-tocotrienol + ATP + CoA + 3 H+ + water + NAD+ + oxygen -> 7-carboxy-gamma-tocotrienol + AMP + H2O2 + NADH + PPi + propanoyl-CoA  (system)

15. HMR_6451, EC 1.1.1.35, 1.3.1.34, 1.3.3.6, 2.3.1.16, 3.1.2.2, 3.1.2.27, 4.2.1.17, 5.1.99.4, 5.3.3.8, 6.2.1.-
   7-carboxy-gamma-tocotrienol + ATP + CoA + 3 H+ + water + NAD+ + oxygen -> 5-carboxy-gamma-chromanol + acetyl-CoA + AMP + H2O2 + NADH + PPi  (system)

16. HMR_6453, EC 1.1.1.35, 1.3.3.6, 2.3.1.154, 2.3.1.16, 3.1.2.2, 4.2.1.17, 5.1.99.4, 6.2.1.-
   5-carboxy-gamma-chromanol + ATP + CoA + H+ + water + NAD+ + oxygen -> AMP + gamma-carboxyethyl-hydroxychroman + H2O2 + NADH + PPi + propanoyl-CoA  (system)

17. HMR_6490, EC 2.4.1.17
   gamma-carboxyethyl-hydroxychroman + UDP-glucuronate -> gamma-CEHC-glucuronide + UDP  (system)

18. HMR_6492, EC 3.2.1.31
   gamma-CEHC-glucuronide + water -> gamma-carboxyethyl-hydroxychroman + glucuronate  (system)

19. HMR_6464, EC 1.14.13.30
   gamma-tocopherol + H+ + NADPH + oxygen -> 13-hydroxy-gamma-tocopherol + water + NADP+  (system)

20. HMR_6466, EC 1.14.13.30
   13-hydroxy-gamma-tocopherol + NADPH + oxygen -> 13-carboxy-gamma-tocopherol + H+ + water + NADP+  (system)

21. HMR_6470
   13-carboxy-gamma-tocopherol + ATP + CoA + H+ + water + NAD+ + oxygen -> 11-carboxy-gamma-chromanol + AMP + H2O2 + NADH + PPi + propanoyl-CoA  (system)

22. HMR_6471, EC 1.1.1.35, 1.3.3.6, 2.3.1.154, 2.3.1.16, 3.1.2.2, 4.2.1.17, 5.1.99.4, 6.2.1.-
   11-carboxy-gamma-chromanol + ATP + CoA + H+ + water + NAD+ + oxygen -> 9-carboxy-gamma-chromanol + acetyl-CoA + AMP + H2O2 + NADH + PPi  (system)

23. HMR_6472, EC 1.1.1.35, 1.3.3.6, 2.3.1.154, 2.3.1.16, 3.1.2.2, 4.2.1.17, 5.1.99.4, 6.2.1.-
   9-carboxy-gamma-chromanol + ATP + CoA + H+ + water + NAD+ + oxygen -> 7-carboxy-gamma-chromanol + AMP + H2O2 + NADH + PPi + propanoyl-CoA  (system)

24. HMR_6473, EC 1.1.1.35, 1.3.3.6, 2.3.1.154, 2.3.1.16, 3.1.2.2, 4.2.1.17, 5.1.99.4, 6.2.1.-
   7-carboxy-gamma-chromanol + ATP + CoA + H+ + water + NAD+ + oxygen -> 5-carboxy-gamma-chromanol + acetyl-CoA + AMP + H2O2 + NADH + PPi  (system)

25. HMR_6476, EC 1.14.13.30
   alpha-tocopherol + H+ + NADPH + oxygen -> 13-hydroxy-alpha-tocopherol + water + NADP+  (system)

26. HMR_6478, EC 1.14.13.30
   13-hydroxy-alpha-tocopherol + NADPH + oxygen -> 13-carboxy-alpha-tocopherol + H+ + water + NADP+  (system)

27. HMR_6482
   13-carboxy-alpha-tocopherol + ATP + CoA + H+ + water + NAD+ + oxygen -> 11-carboxy-alpha-chromanol + AMP + H2O2 + NADH + PPi + propanoyl-CoA  (system)

28. HMR_6484, EC 1.1.1.35, 1.3.3.6, 2.3.1.154, 2.3.1.16, 3.1.2.2, 4.2.1.17, 5.1.99.4, 6.2.1.-
   11-carboxy-alpha-chromanol + ATP + CoA + H+ + water + NAD+ + oxygen -> 9-carboxy-alpha-chromanol + acetyl-CoA + AMP + H2O2 + NADH + PPi  (system)

29. HMR_6486, EC 1.1.1.35, 1.3.3.6, 2.3.1.154, 2.3.1.16, 3.1.2.2, 4.2.1.17, 5.1.99.4, 6.2.1.-
   9-carboxy-alpha-chromanol + ATP + CoA + H+ + water + NAD+ + oxygen -> 7-carboxy-alpha-chromanol + AMP + H2O2 + NADH + PPi + propanoyl-CoA  (system)